Biosynthesis of nucleotide sugars - Neoarius graeffei (lesser salmon catfish)
KEGG pathway ngra01250
Organism: Neoarius graeffei (lesser salmon catfish) (Eukaryotes > Animals > Fishes > Siluriformes)
Genes are placed on KEGG's reference pathway by orthology. The organism may not use every step.
Class: Pathway map

CMP-Neu5Ac/Neu5Gc biosynthesis, animals, UDP-GlcNAc => CMP-Neu5Ac => CMP-Neu5Gc (module M00955, complete in this genome):
(1) UDP-N-acetyl-alpha-D-glucosamine => N-Acetyl-D-mannosamine. UDP-N-acetyl-alpha-D-glucosamine + H2O <=> N-Acetyl-D-mannosamine + UDP (R00414, EC 3.2.1.183). Catalysed by bifunctional UDP-N-acetylglucosamine 2-epimerase / N-acetylmannosamine kinase: gne (132883324).
(2) N-Acetyl-D-mannosamine => N-Acetyl-D-mannosamine 6-phosphate. ATP + N-Acetyl-D-mannosamine <=> ADP + N-Acetyl-D-mannosamine 6-phosphate (R02705, EC 2.7.1.60). Catalysed by bifunctional UDP-N-acetylglucosamine 2-epimerase / N-acetylmannosamine kinase: gne.
(3) N-Acetyl-D-mannosamine 6-phosphate => N-Acetylneuraminate 9-phosphate. N-Acetylneuraminate 9-phosphate + Orthophosphate <=> N-Acetyl-D-mannosamine 6-phosphate + Phosphoenolpyruvate + H2O (R04435, EC 2.5.1.56, 2.5.1.57). Catalysed by sialic acid synthase: 132875401, 132875934, 132882784, 132883322.
(4) N-Acetylneuraminate 9-phosphate => N-Acetylneuraminate. N-Acetylneuraminate 9-phosphate + H2O <=> N-Acetylneuraminate + Orthophosphate (R01805, EC 3.1.3.29). Catalysed by N-acylneuraminate-9-phosphatase: nanp (132889592).
(5) N-Acetylneuraminate <=> CMP-N-acetylneuraminate. CTP + N-Acetylneuraminate <=> Diphosphate + CMP-N-acetylneuraminate (R01117, EC 2.7.7.43). Catalysed by N-acylneuraminate/3-deoxy-D-glycero-D-galacto-nononate cytidylyltransferase: cmasa (132869625), 132875933.
(6) CMP-N-acetylneuraminate <=> CMP-N-glycoloylneuraminate. Reaction R01115. No gene is listed for this step.

UDP-GlcNAc biosynthesis, eukaryotes, Fru-6P => UDP-GlcNAc (module M00892, complete in this genome):
(1) D-Fructose 6-phosphate => D-Glucosamine 6-phosphate. L-Glutamine + D-Fructose 6-phosphate <=> L-Glutamate + D-Glucosamine 6-phosphate (R00768, EC 2.6.1.16). Catalysed by glutamine---fructose-6-phosphate transaminase (isomerizing): gfpt1 (132892853), gfpt2 (132895608).
(2) D-Glucosamine 6-phosphate => N-Acetyl-D-glucosamine 6-phosphate. Acetyl-CoA + D-Glucosamine 6-phosphate <=> CoA + N-Acetyl-D-glucosamine 6-phosphate (R02058, EC 2.3.1.4). Catalysed by glucosamine-phosphate N-acetyltransferase: gnpnat1 (132894189).
(3) N-Acetyl-D-glucosamine 6-phosphate <=> N-Acetyl-alpha-D-glucosamine 1-phosphate (R08193, EC 5.4.2.3). Catalysed by phosphoacetylglucosamine mutase: pgm3 (132869577).
(4) N-Acetyl-alpha-D-glucosamine 1-phosphate => UDP-N-acetyl-alpha-D-glucosamine. UTP + N-Acetyl-alpha-D-glucosamine 1-phosphate <=> Diphosphate + UDP-N-acetyl-alpha-D-glucosamine (R00416, EC 2.7.7.23). Catalysed by UDP-N-acetylglucosamine/UDP-N-acetylgalactosamine diphosphorylase: uap1l1 (132875585), uap1 (132885384).

UDP-Glc biosynthesis, Glc => UDP-Glc (module M00549, complete in this genome):
(1) alpha-D-Glucose => alpha-D-Glucose 6-phosphate. ATP + alpha-D-Glucose <=> ADP + alpha-D-Glucose 6-phosphate (R01786, EC 2.7.1.1, 2.7.1.2). Catalysed by hexokinase: hk2 (132872596), hk1 (132889624), hkdc1 (132889625); glucokinase: gck (132892845).
(2) alpha-D-Glucose 6-phosphate => D-Glucose 1-phosphate. D-Glucose 1-phosphate <=> alpha-D-Glucose 6-phosphate (R00959, EC 5.4.2.2). Catalysed by phosphoglucomutase: pgm1 (132885345), 132886392; phosphoglucomutase / phosphopentomutase: pgm2 (132883279).
(3) D-Glucose 1-phosphate => UDP-glucose. UTP + D-Glucose 1-phosphate <=> Diphosphate + UDP-glucose (R00289, EC 2.7.7.9). Catalysed by UTP--glucose-1-phosphate uridylyltransferase: ugp2a (132866368), ugp2b (132894112).

GDP-Man biosynthesis, Man => GDP-Man (module M01015, complete in this genome):
(1) D-Mannose => D-Mannose 6-phosphate. ATP + D-Mannose <=> ADP + D-Mannose 6-phosphate (R01326, EC 2.7.1.1). Catalysed by hexokinase: hk2, hk1, hkdc1.
(2) D-Mannose 6-phosphate <=> D-Mannose 1-phosphate (R01818, EC 5.4.2.8). Catalysed by phosphomannomutase: pmm2 (132866028), pmm1 (132870634).
(3) D-Mannose 1-phosphate => GDP-mannose. GTP + D-Mannose 1-phosphate <=> Diphosphate + GDP-mannose (R00885, EC 2.7.7.13). Catalysed by mannose-1-phosphate guanylyltransferase: gmppb (132874513), gmppab (132884918), gmppaa (132892068).

UDP-Gal biosynthesis, Gal => UDP-Gal (module M00554, complete in this genome):
(1) alpha-D-Galactose => alpha-D-Galactose 1-phosphate. ATP + alpha-D-Galactose <=> ADP + alpha-D-Galactose 1-phosphate (R01092, EC 2.7.1.6). Catalysed by galactokinase: galk1 (132898408).
(2) alpha-D-Galactose 1-phosphate => UDP-alpha-D-galactose. UDP-glucose + alpha-D-Galactose 1-phosphate <=> D-Glucose 1-phosphate + UDP-alpha-D-galactose (R00955, EC 2.7.7.12). Catalysed by UDPglucose--hexose-1-phosphate uridylyltransferase: galt (132873427).

GDP-L-Fuc biosynthesis, GDP-Man => GDP-L-Fuc (module M01016, complete in this genome):
(1) GDP-mannose => GDP-4-dehydro-6-deoxy-D-mannose. GDP-mannose <=> GDP-4-dehydro-6-deoxy-D-mannose + H2O (R00888, EC 4.2.1.47). Catalysed by GDPmannose 4,6-dehydratase: gmds (132883794).
(2) GDP-4-dehydro-6-deoxy-D-mannose => GDP-L-fucose. GDP-L-fucose + NADP+ <=> GDP-4-dehydro-6-deoxy-D-mannose + NADPH + H+ (R05692, EC 1.1.1.271). Catalysed by GDP-L-fucose synthase: 132881510.

GDP-L-Fuc biosynthesis, L-Fuc => GDP-L-Fuc (module M01001, complete in this genome):
(1) L-Fucose => L-Fucose 1-phosphate. ATP + L-Fucose <=> ADP + L-Fucose 1-phosphate (R03161, EC 2.7.1.52). Catalysed by fucokinase: 132881651.
(2) L-Fucose 1-phosphate => GDP-L-fucose. GTP + L-Fucose 1-phosphate <=> Diphosphate + GDP-L-fucose (R01951, EC 2.7.7.30). Catalysed by fucose-1-phosphate guanylyltransferase: fpgt (132893491).

UDP-Xyl/L-Ara biosynthesis, UDP-Glc => UDP-Xyl => UDP-L-Ala (module M00997, partly present):
(1) UDP-glucose => UDP-glucuronate. UDP-glucose + H2O + 2 NAD+ <=> UDP-glucuronate + 2 NADH + 2 H+ (R00286, EC 1.1.1.22). Catalysed by UDPglucose 6-dehydrogenase: ugdh (132883195).
(2) UDP-glucuronate => UDP-D-xylose. UDP-glucuronate <=> UDP-D-xylose + CO2 (R01384, EC 4.1.1.35). Catalysed by UDP-glucuronate decarboxylase: uxs1 (132891756).
(3) UDP-D-xylose <=> UDP-L-arabinose. Reaction R01473. No gene is listed for this step.

UDP-GlcA biosynthesis, myo-inositol => GlcA => UDP-GlcA (module M00994, partly present):
(1) myo-Inositol => D-Glucuronate. myo-Inositol + Oxygen <=> D-Glucuronate + H2O (R01184, EC 1.13.99.1). Catalysed by inositol oxygenase: miox (132887677).
(2) D-Glucuronate => D-Glucuronate 1-phosphate. ATP + D-Glucuronate <=> ADP + D-Glucuronate 1-phosphate (R01476, EC 2.7.1.43). Catalysed by glucuronokinase: gkup (132901432).
(3) D-Glucuronate 1-phosphate => UDP-glucuronate. Reaction R01381. No gene is listed for this step.

Further reactions:
- dTDP-glucose => dTDP-4-oxo-6-deoxy-D-glucose. dTDP-glucose <=> dTDP-4-oxo-6-deoxy-D-glucose + H2O (R06513, EC 4.2.1.46). Catalysed by dTDP-glucose 4,6-dehydratase: 132884972.
- D-Fructose 6-phosphate <=> D-Mannose 6-phosphate. D-Mannose 6-phosphate <=> D-Fructose 6-phosphate (R00772, EC 5.3.1.8). Catalysed by mannose-6-phosphate isomerase: mpi (132881728).
- N-Acetyl-alpha-D-galactosamine 1-phosphate => UDP-N-acetyl-D-galactosamine. UTP + N-Acetyl-alpha-D-galactosamine 1-phosphate <=> Diphosphate + UDP-N-acetyl-D-galactosamine (R10183, EC 2.7.7.83). Catalysed by UDP-N-acetylglucosamine/UDP-N-acetylgalactosamine diphosphorylase: uap1l1, uap1.
- D-Mannose 6-phosphate => 3-Deoxy-D-glycero-D-galacto-non-2-ulopyranosonate 9-phosphate. Phosphoenolpyruvate + D-Mannose 6-phosphate + H2O <=> 3-Deoxy-D-glycero-D-galacto-non-2-ulopyranosonate 9-phosphate + Orthophosphate (R11439, EC 2.5.1.132). Catalysed by sialic acid synthase: 132875401, 132875934, 132882784, 132883322.
- 3-Deoxy-D-glycero-D-galacto-non-2-ulopyranosonate => CMP-3-deoxy-D-glycero-D-galacto-non-2-ulopyranosonate. CTP + 3-Deoxy-D-glycero-D-galacto-non-2-ulopyranosonate <=> Diphosphate + CMP-3-deoxy-D-glycero-D-galacto-non-2-ulopyranosonate (R11441, EC 2.7.7.92). Catalysed by N-acylneuraminate/3-deoxy-D-glycero-D-galacto-nononate cytidylyltransferase: cmasa, 132875933.
- N-Acetyl-D-glucosamine => N-Acetyl-D-glucosamine 6-phosphate. ATP + N-Acetyl-D-glucosamine <=> ADP + N-Acetyl-D-glucosamine 6-phosphate (R01201, EC 2.7.1.59). Catalysed by N-acetylglucosamine kinase: nagk (132884995).
- UDP-glucose <=> UDP-alpha-D-galactose (R00291, EC 5.1.3.2). Catalysed by UDP-glucose 4-epimerase: gale (132894073).
- alpha-D-Glucose 6-phosphate <=> D-Fructose 6-phosphate (R13199, EC 5.3.1.9). Catalysed by glucose-6-phosphate isomerase: gpia (132881903), gpib (132887532).
- D-Fructose => D-Fructose 6-phosphate. ATP + D-Fructose <=> ADP + D-Fructose 6-phosphate (R00760, EC 2.7.1.1). Catalysed by hexokinase: hk2, hk1, hkdc1.
- D-Glucosamine => D-Glucosamine 6-phosphate. ATP + D-Glucosamine <=> ADP + D-Glucosamine 6-phosphate (R01961, EC 2.7.1.1). Catalysed by hexokinase: hk2, hk1, hkdc1.
- N-Acetyl-D-galactosamine => N-Acetyl-alpha-D-galactosamine 1-phosphate. N-Acetyl-D-galactosamine + ATP <=> N-Acetyl-alpha-D-galactosamine 1-phosphate + ADP (R08967, EC 2.7.1.157). Catalysed by N-acetylgalactosamine kinase: galk2 (132881853).

Modules complete in this genome:
- UDP-Glc biosynthesis, Glc => UDP-Glc (M00549)
- UDP-Gal biosynthesis, Gal => UDP-Gal (M00554)
- UDP-GlcNAc biosynthesis, eukaryotes, Fru-6P => UDP-GlcNAc (M00892)
- CMP-Neu5Ac/Neu5Gc biosynthesis, animals, UDP-GlcNAc => CMP-Neu5Ac => CMP-Neu5Gc (M00955)
- GDP-L-Fuc biosynthesis, GDP-Man => GDP-L-Fuc (M01016)
- UDP-GlcNAc biosynthesis, GlcNAc => UDP-GlcNAc (M01003)
- GDP-Man biosynthesis, Man => GDP-Man (M01015)
- GDP-L-Fuc biosynthesis, L-Fuc => GDP-L-Fuc (M01001)
- GDP-Man biosynthesis, Fru-6P => GDP-Man (M01000)
